Pathway: Fatty acid metabolism - Entomomonas asaccharolytica
KEGG pathway eaz01212
Organism: Entomomonas asaccharolytica (Prokaryotes > Bacteria > other Gammaproteobacteria > Entomomonas)
Genes are placed on KEGG's reference pathway by orthology. The organism may not use every step.
Class: Pathway map

Fatty acid biosynthesis, elongation (module M00083, complete in this genome):
Step 1: Acetyl-[acyl-carrier protein] + Malonyl-[acyl-carrier protein] => Acetoacetyl-[acp]. Acetyl-[acyl-carrier protein] + Malonyl-[acyl-carrier protein] <=> Acetoacetyl-[acp] + CO2 + Acyl-carrier protein (R04355, EC 2.3.1.179, 2.3.1.41). Catalysed by 3-oxoacyl-[acyl-carrier-protein] synthase I: fabB (JHT90_05045); 3-oxoacyl-[acyl-carrier-protein] synthase II: fabF (JHT90_08760).
Step 2: Acetoacetyl-[acp] => (3R)-3-Hydroxybutanoyl-[acyl-carrier protein]. (3R)-3-Hydroxybutanoyl-[acyl-carrier protein] + NADP+ <=> Acetoacetyl-[acp] + NADPH + H+ (R04533, EC 1.1.1.100). Catalysed by 3-oxoacyl-[acyl-carrier protein] reductase: fabG (JHT90_08770).
Step 3: (3R)-3-Hydroxybutanoyl-[acyl-carrier protein] => But-2-enoyl-[acyl-carrier protein]. (3R)-3-Hydroxybutanoyl-[acyl-carrier protein] <=> But-2-enoyl-[acyl-carrier protein] + H2O (R04428, EC 4.2.1.59). Catalysed by 3-hydroxyacyl-[acyl-carrier protein] dehydratase / trans-2-decenoyl-[acyl-carrier protein] isomerase: fabA (JHT90_05050); 3-hydroxyacyl-[acyl-carrier-protein] dehydratase: fabZ (JHT90_14695).
Step 4: But-2-enoyl-[acyl-carrier protein] => Butyryl-[acp]. Butyryl-[acp] + NAD+ <=> But-2-enoyl-[acyl-carrier protein] + NADH + H+ (R04429, EC 1.3.1.9). Catalysed by enoyl-[acyl-carrier protein] reductase I: fabI (JHT90_00090), JHT90_14660. Alternatively: Butyryl-[acp] + NADP+ <=> But-2-enoyl-[acyl-carrier protein] + NADPH + H+ (R04430, EC 1.3.1.10). Catalysed by enoyl-[acyl-carrier protein] reductase I: fabI, JHT90_14660.
Step 5: Butyryl-[acp] + Malonyl-[acyl-carrier protein] => 3-Oxohexanoyl-[acp]. Butyryl-[acp] + Malonyl-[acyl-carrier protein] <=> 3-Oxohexanoyl-[acp] + CO2 + Acyl-carrier protein (R04952, EC 2.3.1.179, 2.3.1.41). Catalysed by 3-oxoacyl-[acyl-carrier-protein] synthase I: fabB; 3-oxoacyl-[acyl-carrier-protein] synthase II: fabF.
Step 6: 3-Oxohexanoyl-[acp] => (3R)-3-Hydroxyhexanoyl-[acyl-carrier protein]. (3R)-3-Hydroxyhexanoyl-[acyl-carrier protein] + NADP+ <=> 3-Oxohexanoyl-[acp] + NADPH + H+ (R04953, EC 1.1.1.100). Catalysed by 3-oxoacyl-[acyl-carrier protein] reductase: fabG.
Step 7: (3R)-3-Hydroxyhexanoyl-[acyl-carrier protein] => trans-Hex-2-enoyl-[acp]. (3R)-3-Hydroxyhexanoyl-[acyl-carrier protein] <=> trans-Hex-2-enoyl-[acp] + H2O (R04954, EC 4.2.1.59). Catalysed by 3-hydroxyacyl-[acyl-carrier protein] dehydratase / trans-2-decenoyl-[acyl-carrier protein] isomerase: fabA; 3-hydroxyacyl-[acyl-carrier-protein] dehydratase: fabZ.
Step 8: trans-Hex-2-enoyl-[acp] => Hexanoyl-[acp]. Hexanoyl-[acp] + NAD+ <=> trans-Hex-2-enoyl-[acp] + NADH + H+ (R04955, EC 1.3.1.9). Catalysed by enoyl-[acyl-carrier protein] reductase I: fabI, JHT90_14660. Alternatively: Hexanoyl-[acp] + NADP+ <=> trans-Hex-2-enoyl-[acp] + NADPH + H+ (R04956, EC 1.3.1.10). Catalysed by enoyl-[acyl-carrier protein] reductase I: fabI, JHT90_14660.
Step 9: Hexanoyl-[acp] + Malonyl-[acyl-carrier protein] => 3-Oxooctanoyl-[acp]. Hexanoyl-[acp] + Malonyl-[acyl-carrier protein] <=> 3-Oxooctanoyl-[acp] + CO2 + Acyl-carrier protein (R04957, EC 2.3.1.179, 2.3.1.41). Catalysed by 3-oxoacyl-[acyl-carrier-protein] synthase I: fabB; 3-oxoacyl-[acyl-carrier-protein] synthase II: fabF.
Step 10: 3-Oxooctanoyl-[acp] => (3R)-3-Hydroxyoctanoyl-[acyl-carrier protein]. (3R)-3-Hydroxyoctanoyl-[acyl-carrier protein] + NADP+ <=> 3-Oxooctanoyl-[acp] + NADPH + H+ (R04536, EC 1.1.1.100). Catalysed by 3-oxoacyl-[acyl-carrier protein] reductase: fabG.
Step 11: (3R)-3-Hydroxyoctanoyl-[acyl-carrier protein] => trans-Oct-2-enoyl-[acp]. (3R)-3-Hydroxyoctanoyl-[acyl-carrier protein] <=> trans-Oct-2-enoyl-[acp] + H2O (R04537, EC 4.2.1.59). Catalysed by 3-hydroxyacyl-[acyl-carrier protein] dehydratase / trans-2-decenoyl-[acyl-carrier protein] isomerase: fabA; 3-hydroxyacyl-[acyl-carrier-protein] dehydratase: fabZ.
Step 12: trans-Oct-2-enoyl-[acp] => Octanoyl-[acp]. Octanoyl-[acp] + NAD+ <=> trans-Oct-2-enoyl-[acp] + NADH + H+ (R04958, EC 1.3.1.9). Catalysed by enoyl-[acyl-carrier protein] reductase I: fabI, JHT90_14660. Alternatively: Octanoyl-[acp] + NADP+ <=> trans-Oct-2-enoyl-[acp] + NADPH + H+ (R04959, EC 1.3.1.10). Catalysed by enoyl-[acyl-carrier protein] reductase I: fabI, JHT90_14660.
Step 13: Octanoyl-[acp] + Malonyl-[acyl-carrier protein] => 3-Oxodecanoyl-[acp]. Octanoyl-[acp] + Malonyl-[acyl-carrier protein] <=> 3-Oxodecanoyl-[acp] + CO2 + Acyl-carrier protein (R04960, EC 2.3.1.179, 2.3.1.41). Catalysed by 3-oxoacyl-[acyl-carrier-protein] synthase I: fabB; 3-oxoacyl-[acyl-carrier-protein] synthase II: fabF.
Step 14: 3-Oxodecanoyl-[acp] => (3R)-3-Hydroxydecanoyl-[acyl-carrier protein]. (3R)-3-Hydroxydecanoyl-[acyl-carrier protein] + NADP+ <=> 3-Oxodecanoyl-[acp] + NADPH (R04534, EC 1.1.1.100). Catalysed by 3-oxoacyl-[acyl-carrier protein] reductase: fabG.
Step 15: (3R)-3-Hydroxydecanoyl-[acyl-carrier protein] => trans-Dec-2-enoyl-[acp]. (3R)-3-Hydroxydecanoyl-[acyl-carrier protein] <=> trans-Dec-2-enoyl-[acp] + H2O (R04535, EC 4.2.1.59). Catalysed by 3-hydroxyacyl-[acyl-carrier protein] dehydratase / trans-2-decenoyl-[acyl-carrier protein] isomerase: fabA; 3-hydroxyacyl-[acyl-carrier-protein] dehydratase: fabZ.
Step 16: trans-Dec-2-enoyl-[acp] => Decanoyl-[acp]. Decanoyl-[acp] + NAD+ <=> trans-Dec-2-enoyl-[acp] + NADH + H+ (R04961, EC 1.3.1.9). Catalysed by enoyl-[acyl-carrier protein] reductase I: fabI, JHT90_14660. Alternatively: Decanoyl-[acp] + NADP+ <=> trans-Dec-2-enoyl-[acp] + NADPH + H+ (R04962, EC 1.3.1.10). Catalysed by enoyl-[acyl-carrier protein] reductase I: fabI, JHT90_14660.
Step 17: Decanoyl-[acp] + Malonyl-[acyl-carrier protein] => 3-Oxododecanoyl-[acp]. Decanoyl-[acp] + Malonyl-[acyl-carrier protein] <=> 3-Oxododecanoyl-[acp] + CO2 + Acyl-carrier protein (R04963, EC 2.3.1.179, 2.3.1.41). Catalysed by 3-oxoacyl-[acyl-carrier-protein] synthase I: fabB; 3-oxoacyl-[acyl-carrier-protein] synthase II: fabF.
Step 18: 3-Oxododecanoyl-[acp] => (3R)-3-Hydroxydodecanoyl-[acyl-carrier protein]. (3R)-3-Hydroxydodecanoyl-[acyl-carrier protein] + NADP+ <=> 3-Oxododecanoyl-[acp] + NADPH + H+ (R04964, EC 1.1.1.100). Catalysed by 3-oxoacyl-[acyl-carrier protein] reductase: fabG.
Step 19: (3R)-3-Hydroxydodecanoyl-[acyl-carrier protein] => trans-Dodec-2-enoyl-[acp]. (3R)-3-Hydroxydodecanoyl-[acyl-carrier protein] <=> trans-Dodec-2-enoyl-[acp] + H2O (R04965, EC 4.2.1.59). Catalysed by 3-hydroxyacyl-[acyl-carrier protein] dehydratase / trans-2-decenoyl-[acyl-carrier protein] isomerase: fabA; 3-hydroxyacyl-[acyl-carrier-protein] dehydratase: fabZ.
Step 20: trans-Dodec-2-enoyl-[acp] => Dodecanoyl-[acyl-carrier protein]. Dodecanoyl-[acyl-carrier protein] + NAD+ <=> trans-Dodec-2-enoyl-[acp] + NADH + H+ (R04724, EC 1.3.1.9). Catalysed by enoyl-[acyl-carrier protein] reductase I: fabI, JHT90_14660. Alternatively: Dodecanoyl-[acyl-carrier protein] + NADP+ <=> trans-Dodec-2-enoyl-[acp] + NADPH + H+ (R04725, EC 1.3.1.10). Catalysed by enoyl-[acyl-carrier protein] reductase I: fabI, JHT90_14660.
Step 21: Dodecanoyl-[acyl-carrier protein] + Malonyl-[acyl-carrier protein] => 3-Oxotetradecanoyl-[acp]. Dodecanoyl-[acyl-carrier protein] + Malonyl-[acyl-carrier protein] <=> 3-Oxotetradecanoyl-[acp] + CO2 + Acyl-carrier protein (R04726, EC 2.3.1.179, 2.3.1.41). Catalysed by 3-oxoacyl-[acyl-carrier-protein] synthase I: fabB; 3-oxoacyl-[acyl-carrier-protein] synthase II: fabF.
Step 22: 3-Oxotetradecanoyl-[acp] => (3R)-3-Hydroxytetradecanoyl-[acyl-carrier protein]. (3R)-3-Hydroxytetradecanoyl-[acyl-carrier protein] + NADP+ <=> 3-Oxotetradecanoyl-[acp] + NADPH + H+ (R04566, EC 1.1.1.100). Catalysed by 3-oxoacyl-[acyl-carrier protein] reductase: fabG.
Step 23: (3R)-3-Hydroxytetradecanoyl-[acyl-carrier protein] => trans-Tetradec-2-enoyl-[acp]. (3R)-3-Hydroxytetradecanoyl-[acyl-carrier protein] <=> trans-Tetradec-2-enoyl-[acp] + H2O (R04568, EC 4.2.1.59). Catalysed by 3-hydroxyacyl-[acyl-carrier protein] dehydratase / trans-2-decenoyl-[acyl-carrier protein] isomerase: fabA; 3-hydroxyacyl-[acyl-carrier-protein] dehydratase: fabZ.
Step 24: trans-Tetradec-2-enoyl-[acp] => Tetradecanoyl-[acp]. Tetradecanoyl-[acp] + NAD+ <=> trans-Tetradec-2-enoyl-[acp] + NADH + H+ (R04966, EC 1.3.1.9). Catalysed by enoyl-[acyl-carrier protein] reductase I: fabI, JHT90_14660. Alternatively: Tetradecanoyl-[acp] + NADP+ <=> trans-Tetradec-2-enoyl-[acp] + NADPH + H+ (R04967, EC 1.3.1.10). Catalysed by enoyl-[acyl-carrier protein] reductase I: fabI, JHT90_14660.
Step 25: Tetradecanoyl-[acp] + Malonyl-[acyl-carrier protein] => 3-Oxohexadecanoyl-[acp]. Tetradecanoyl-[acp] + Malonyl-[acyl-carrier protein] <=> 3-Oxohexadecanoyl-[acp] + CO2 + Acyl-carrier protein (R04968, EC 2.3.1.179, 2.3.1.41). Catalysed by 3-oxoacyl-[acyl-carrier-protein] synthase I: fabB; 3-oxoacyl-[acyl-carrier-protein] synthase II: fabF.
Step 26: 3-Oxohexadecanoyl-[acp] => (3R)-3-Hydroxypalmitoyl-[acyl-carrier protein]. (3R)-3-Hydroxypalmitoyl-[acyl-carrier protein] + NADP+ <=> 3-Oxohexadecanoyl-[acp] + NADPH + H+ (R04543, EC 1.1.1.100). Catalysed by 3-oxoacyl-[acyl-carrier protein] reductase: fabG.
Step 27: (3R)-3-Hydroxypalmitoyl-[acyl-carrier protein] => trans-Hexadec-2-enoyl-[acp]. (3R)-3-Hydroxypalmitoyl-[acyl-carrier protein] <=> trans-Hexadec-2-enoyl-[acp] + H2O (R04544, EC 4.2.1.59). Catalysed by 3-hydroxyacyl-[acyl-carrier protein] dehydratase / trans-2-decenoyl-[acyl-carrier protein] isomerase: fabA; 3-hydroxyacyl-[acyl-carrier-protein] dehydratase: fabZ.
Step 28: trans-Hexadec-2-enoyl-[acp] => Hexadecanoyl-[acp]. Hexadecanoyl-[acp] + NAD+ <=> trans-Hexadec-2-enoyl-[acp] + NADH + H+ (R04969, EC 1.3.1.9). Catalysed by enoyl-[acyl-carrier protein] reductase I: fabI, JHT90_14660. Alternatively: Hexadecanoyl-[acp] + NADP+ <=> trans-Hexadec-2-enoyl-[acp] + NADPH + H+ (R04970, EC 1.3.1.10). Catalysed by enoyl-[acyl-carrier protein] reductase I: fabI, JHT90_14660.

Fatty acid biosynthesis, initiation (module M00082, partly present):
Step 1: Acetyl-CoA => Malonyl-CoA. ATP + Acetyl-CoA + HCO3- <=> ADP + Orthophosphate + Malonyl-CoA (R00742, EC 6.4.1.2). Catalysed by acetyl-CoA carboxylase, biotin carboxylase subunit: accC (JHT90_10785); acetyl-CoA carboxylase carboxyl transferase subunit alpha: JHT90_13410; acetyl-CoA carboxylase carboxyl transferase subunit beta: JHT90_08605; acetyl-CoA carboxylase biotin carboxyl carrier protein: JHT90_10790.
Step 2: Malonyl-CoA => Malonyl-[acyl-carrier protein]. Malonyl-CoA + Acyl-carrier protein <=> CoA + Malonyl-[acyl-carrier protein] (R01626, EC 2.3.1.39). Catalysed by [acyl-carrier-protein] S-malonyltransferase: fabD (JHT90_08775).
Step 3: From the substrate of step 1: Acetyl-CoA => Acetyl-[acyl-carrier protein]. Reaction R01624. No gene is listed for this step.
Step 4: Acetyl-[acyl-carrier protein] + Malonyl-[acyl-carrier protein] => Acetoacetyl-[acp]. Reaction R04355 (fabB, fabF), as in step 1 of module M00083.

Further reactions:
* trans-Hexadec-2-enoyl-CoA <=> (S)-3-Hydroxyhexadecanoyl-CoA. (S)-3-Hydroxyhexadecanoyl-CoA <=> trans-Hexadec-2-enoyl-CoA + H2O (R04738, EC 4.2.1.17). Catalysed by enoyl-CoA hydratase: JHT90_12565; 3-hydroxyacyl-CoA dehydrogenase / enoyl-CoA hydratase / 3-hydroxybutyryl-CoA epimerase / enoyl-CoA isomerase: fadB (JHT90_05075).
* (S)-3-Hydroxyhexadecanoyl-CoA <=> 3-Oxopalmitoyl-CoA. (S)-3-Hydroxyhexadecanoyl-CoA + NAD+ <=> 3-Oxopalmitoyl-CoA + NADH + H+ (R04737, EC 1.1.1.35). Catalysed by 3-hydroxyacyl-CoA dehydrogenase / enoyl-CoA hydratase / 3-hydroxybutyryl-CoA epimerase / enoyl-CoA isomerase: fadB.
* trans-Tetradec-2-enoyl-CoA <=> (S)-3-Hydroxytetradecanoyl-CoA. (S)-3-Hydroxytetradecanoyl-CoA <=> trans-Tetradec-2-enoyl-CoA + H2O (R04740, EC 4.2.1.17). Catalysed by enoyl-CoA hydratase: JHT90_12565; 3-hydroxyacyl-CoA dehydrogenase / enoyl-CoA hydratase / 3-hydroxybutyryl-CoA epimerase / enoyl-CoA isomerase: fadB.
* (S)-3-Hydroxytetradecanoyl-CoA <=> 3-Oxotetradecanoyl-CoA. (S)-3-Hydroxytetradecanoyl-CoA + NAD+ <=> 3-Oxotetradecanoyl-CoA + NADH (R04739, EC 1.1.1.35). Catalysed by 3-hydroxyacyl-CoA dehydrogenase / enoyl-CoA hydratase / 3-hydroxybutyryl-CoA epimerase / enoyl-CoA isomerase: fadB.
* 2-trans-Dodecenoyl-CoA <=> (S)-3-Hydroxydodecanoyl-CoA. (S)-3-Hydroxydodecanoyl-CoA <=> 2-trans-Dodecenoyl-CoA + H2O (R04170, EC 4.2.1.17). Catalysed by enoyl-CoA hydratase: JHT90_12565; 3-hydroxyacyl-CoA dehydrogenase / enoyl-CoA hydratase / 3-hydroxybutyryl-CoA epimerase / enoyl-CoA isomerase: fadB.
* (S)-3-Hydroxydodecanoyl-CoA <=> 3-Oxododecanoyl-CoA. (S)-3-Hydroxydodecanoyl-CoA + NAD+ <=> 3-Oxododecanoyl-CoA + NADH + H+ (R04741, EC 1.1.1.35). Catalysed by 3-hydroxyacyl-CoA dehydrogenase / enoyl-CoA hydratase / 3-hydroxybutyryl-CoA epimerase / enoyl-CoA isomerase: fadB.
* trans-Dec-2-enoyl-CoA <=> (S)-Hydroxydecanoyl-CoA. (S)-Hydroxydecanoyl-CoA <=> trans-Dec-2-enoyl-CoA + H2O (R04744, EC 4.2.1.17). Catalysed by enoyl-CoA hydratase: JHT90_12565; 3-hydroxyacyl-CoA dehydrogenase / enoyl-CoA hydratase / 3-hydroxybutyryl-CoA epimerase / enoyl-CoA isomerase: fadB.
* trans-Oct-2-enoyl-CoA <=> (S)-3-Hydroxyoctanoyl-CoA. (S)-3-Hydroxyoctanoyl-CoA <=> trans-Oct-2-enoyl-CoA + H2O (R04746, EC 4.2.1.17). Catalysed by enoyl-CoA hydratase: JHT90_12565; 3-hydroxyacyl-CoA dehydrogenase / enoyl-CoA hydratase / 3-hydroxybutyryl-CoA epimerase / enoyl-CoA isomerase: fadB.
* (S)-3-Hydroxyoctanoyl-CoA <=> 3-Oxooctanoyl-CoA. (S)-3-Hydroxyoctanoyl-CoA + NAD+ <=> 3-Oxooctanoyl-CoA + NADH + H+ (R04745, EC 1.1.1.35). Catalysed by 3-hydroxyacyl-CoA dehydrogenase / enoyl-CoA hydratase / 3-hydroxybutyryl-CoA epimerase / enoyl-CoA isomerase: fadB.
* trans-Hex-2-enoyl-CoA <=> (S)-Hydroxyhexanoyl-CoA. (S)-Hydroxyhexanoyl-CoA <=> trans-Hex-2-enoyl-CoA + H2O (R04749, EC 4.2.1.17). Catalysed by enoyl-CoA hydratase: JHT90_12565; 3-hydroxyacyl-CoA dehydrogenase / enoyl-CoA hydratase / 3-hydroxybutyryl-CoA epimerase / enoyl-CoA isomerase: fadB.
* (S)-Hydroxyhexanoyl-CoA <=> 3-Oxohexanoyl-CoA. (S)-Hydroxyhexanoyl-CoA + NAD+ <=> 3-Oxohexanoyl-CoA + NADH + H+ (R04748, EC 1.1.1.35). Catalysed by 3-hydroxyacyl-CoA dehydrogenase / enoyl-CoA hydratase / 3-hydroxybutyryl-CoA epimerase / enoyl-CoA isomerase: fadB.
* 3-Oxohexanoyl-CoA <=> Butanoyl-CoA + Acetyl-CoA. Acetyl-CoA + Butanoyl-CoA <=> CoA + 3-Oxohexanoyl-CoA (R01177, EC 2.3.1.9). Catalysed by acetyl-CoA C-acetyltransferase: JHT90_12265.
* Crotonoyl-CoA <=> (S)-3-Hydroxybutanoyl-CoA. (S)-3-Hydroxybutanoyl-CoA <=> Crotonoyl-CoA + H2O (R03026, EC 4.2.1.17). Catalysed by enoyl-CoA hydratase: JHT90_12565; 3-hydroxyacyl-CoA dehydrogenase / enoyl-CoA hydratase / 3-hydroxybutyryl-CoA epimerase / enoyl-CoA isomerase: fadB.
* (S)-3-Hydroxybutanoyl-CoA <=> Acetoacetyl-CoA. (S)-3-Hydroxybutanoyl-CoA + NAD+ <=> Acetoacetyl-CoA + NADH + H+ (R01975, EC 1.1.1.35). Catalysed by 3-hydroxyacyl-CoA dehydrogenase / enoyl-CoA hydratase / 3-hydroxybutyryl-CoA epimerase / enoyl-CoA isomerase: fadB.
* Acetoacetyl-CoA <=> Acetyl-CoA. 2 Acetyl-CoA <=> CoA + Acetoacetyl-CoA (R00238, EC 2.3.1.9). Catalysed by acetyl-CoA C-acetyltransferase: JHT90_12265.
* Hexadecanoic acid => Palmitoyl-CoA. ATP + Hexadecanoic acid + CoA <=> AMP + Palmitoyl-CoA + Diphosphate (R01280, EC 6.2.1.3). Catalysed by long-chain-fatty-acid---CoA ligase: JHT90_07360, JHT90_07365.
* Hexadecanoyl-[acp] => 3-Oxostearoyl-[acp]. Hexadecanoyl-[acp] + Malonyl-[acyl-carrier protein] <=> 3-Oxostearoyl-[acp] + Acyl-carrier protein + CO2 (R07762, EC 2.3.1.179, 2.3.1.41). Catalysed by 3-oxoacyl-[acyl-carrier-protein] synthase I: fabB; 3-oxoacyl-[acyl-carrier-protein] synthase II: fabF.
* 3-Oxostearoyl-[acp] => (3R)-3-Hydroxyoctadecanoyl-[acyl-carrier protein]. 3-Oxostearoyl-[acp] + NADPH + H+ <=> (3R)-3-Hydroxyoctadecanoyl-[acyl-carrier protein] + NADP+ (R07763, EC 1.1.1.100). Catalysed by 3-oxoacyl-[acyl-carrier protein] reductase: fabG.
* (3R)-3-Hydroxyoctadecanoyl-[acyl-carrier protein] => (2E)-Octadecenoyl-[acp]. (3R)-3-Hydroxyoctadecanoyl-[acyl-carrier protein] <=> (2E)-Octadecenoyl-[acp] + H2O (R07764, EC 2.3.1.-, 4.2.1.-). Catalysed by 3-hydroxyacyl-[acyl-carrier-protein] dehydratase: fabZ.
* (2E)-Octadecenoyl-[acp] => Octadecanoyl-[acyl-carrier protein]. (2E)-Octadecenoyl-[acp] + NADH + H+ <=> Octadecanoyl-[acyl-carrier protein] + NAD+ (R07765, EC 1.3.1.9). Catalysed by enoyl-[acyl-carrier protein] reductase I: fabI, JHT90_14660.

Modules complete in this genome:
* beta-Oxidation, acyl-CoA synthesis (M00086)
* Fatty acid biosynthesis, elongation (M00083)
